AGORA2 Bacteroides thetaiotaomicron dnLKV9: Transport, periplasmatic (part 4 of 4)
Organism: Bacteroides thetaiotaomicron dnLKV9
659 reactions.

- Probenecid Acyl Beta-D-Glucuronide [extracellular space] <-> Probenecid Acyl Beta-D-Glucuronide [periplasm]. Probenecid Acyl Beta-D-Glucuronide diffusion extracellular to periplasm, no gene assigned.
- Probenecid [extracellular space] <-> Probenecid [periplasm]. Probenecid diffusion extracellular to periplasm, no gene assigned.
- Prontosil Glucuronide [extracellular space] <-> Prontosil Glucuronide [periplasm]. Prontosil Glucuronide diffusion extracellular to periplasm, no gene assigned.
- Prontosil [extracellular space] <-> Prontosil [periplasm]. Prontosil diffusion extracellular to periplasm, no gene assigned.
- Propranolol Glucuronide [extracellular space] <-> Propranolol Glucuronide [periplasm]. Propranolol Glucuronide diffusion extracellular to periplasm, no gene assigned.
- Propranolol [extracellular space] <-> Propranolol [periplasm]. Propranolol diffusion extracellular to periplasm, no gene assigned.
- L-proline [extracellular space] <-> L-proline [periplasm]. L-proline diffusion extracellular to periplasm, no gene assigned.
- Sodium [periplasm] + L-proline [periplasm] <-> Sodium [cytosol] + L-proline [cytosol]. proline transporter, periplasmatic, no gene assigned.
- Paroxetine Mii Glucuronide [extracellular space] <-> Paroxetine Mii Glucuronide [periplasm]. Paroxetine Mii Glucuronide diffusion extracellular to periplasm, no gene assigned.
- Paroxetine Mii [extracellular space] <-> Paroxetine Mii [periplasm]. Paroxetine Mii diffusion extracellular to periplasm, no gene assigned.
- Paroxetine Mi Glucuronide [extracellular space] <-> Paroxetine Mi Glucuronide [periplasm]. Paroxetine Mi Glucuronide diffusion extracellular to periplasm, no gene assigned.
- Paroxetine Mi [extracellular space] <-> Paroxetine Mi [periplasm]. Paroxetine Mi diffusion extracellular to periplasm, no gene assigned.
- D-Psicose [extracellular space] <-> D-Psicose [periplasm]. D-Psicose diffusion extracellular to periplasm, no gene assigned.
- ATP [cytosol] + H2O [cytosol] + D-Psicose [periplasm] -> ADP [cytosol] + H+ [cytosol] + phosphate [cytosol] + D-Psicose [cytosol]. D-Psicose transport via ABC system, periplasmatic, no gene assigned.
- Putrescine [extracellular space] <-> Putrescine [periplasm]. Putrescine diffusion extracellular to periplasm, no gene assigned.
- ATP [cytosol] + H2O [cytosol] + Putrescine [periplasm] -> ADP [cytosol] + H+ [cytosol] + phosphate [cytosol] + Putrescine [cytosol]. Putrescine-ABC transport, periplasmatic (EC 3.6.3.31), no gene assigned.
- pitavastatin-glucuronide [extracellular space] <-> pitavastatin-glucuronide [periplasm]. pitavastatin-glucuronide diffusion extracellular to periplasm, no gene assigned.
- pitavastatin [extracellular space] <-> pitavastatin [periplasm]. pitavastatin diffusion extracellular to periplasm, no gene assigned.
- pullulan (n=1200 repeat units, alpha-1,4 and alph-1,6 bounds) [extracellular space] <-> pullulan (n=1200 repeat units, alpha-1,4 and alph-1,6 bounds) [periplasm]. pullulan (n=1200 repeat units, alpha-1,4 and alph-1,6 bounds) diffusion extracellular to periplasm, no gene assigned.
- pravastatin glucuronide [extracellular space] <-> pravastatin glucuronide [periplasm]. pravastatin glucuronide diffusion extracellular to periplasm, no gene assigned.
- pravastatin [extracellular space] <-> pravastatin [periplasm]. pravastatin diffusion extracellular to periplasm, no gene assigned.
- Pyruvate [extracellular space] <-> Pyruvate [periplasm]. pyruvate diffusion extracellular to periplasm, no gene assigned.
- Lactam N-Glucuronide Of R406 [extracellular space] <-> Lactam N-Glucuronide Of R406 [periplasm]. Lactam N-Glucuronide Of R406 diffusion extracellular to periplasm, no gene assigned.
- R406 [extracellular space] <-> R406 [periplasm]. R406 diffusion extracellular to periplasm, no gene assigned.
- Glucuronide R529 [extracellular space] <-> Glucuronide R529 [periplasm]. Glucuronide R529 diffusion extracellular to periplasm, no gene assigned.
- R529 [extracellular space] <-> R529 [periplasm]. R529 diffusion extracellular to periplasm, no gene assigned.
- R788 (Fostamatinib) [extracellular space] <-> R788 (Fostamatinib) [periplasm]. R788 (Fostamatinib) diffusion extracellular to periplasm, no gene assigned.
- Raffinose [extracellular space] <-> Raffinose [periplasm]. Raffinose diffusion extracellular to periplasm, no gene assigned.
- ATP [cytosol] + H2O [cytosol] + Raffinose [periplasm] -> ADP [cytosol] + H+ [cytosol] + phosphate [cytosol] + Raffinose [cytosol]. raffinose transport via ABC system (import), periplasmatic, no gene assigned.
- regorafenib-N-ß-glucuronide [extracellular space] <-> regorafenib-N-ß-glucuronide [periplasm]. regorafenib-N-?î?Ö-glucuronide diffusion extracellular to periplasm, no gene assigned.
- Regorafenib [extracellular space] <-> Regorafenib [periplasm]. Regorafenib diffusion extracellular to periplasm, no gene assigned.
- Repaglinide Acyl-Beta-D-Glucuronide [extracellular space] <-> Repaglinide Acyl-Beta-D-Glucuronide [periplasm]. Repaglinide Acyl-Beta-D-Glucuronide diffusion extracellular to periplasm, no gene assigned.
- Repaglinide [extracellular space] <-> Repaglinide [periplasm]. Repaglinide diffusion extracellular to periplasm, no gene assigned.
- Wine rhamnogalacturonan II, MW ~ 5-10 kDa, 37% galur, 16% rmn, 3% fuc-L, 11% arab-L, 6% gal, 5% glcur, 4% 2omfuc, 3% 2omxyl, 6% ... <Preview truncated at 128 characters> [extracellular space] <-> Wine rhamnogalacturonan II, MW ~ 5-10 kDa, 37% galur, 16% rmn, 3% fuc-L, 11% arab-L, 6% gal, 5% glcur, 4% 2omfuc, 3% 2omxyl, 6% ... <Preview truncated at 128 characters> [periplasm]. Wine rhamnogalacturonan II transport extracellular to periplasmatic, no gene assigned.
- Potato rhamnogalacturonan I, MW assumed ~200000, 62 galur, 20 rmn, 12 gal, 3 arab-L, 1 xyl-D (www.megazyme.com, PMID: 16661590) [extracellular space] <-> Potato rhamnogalacturonan I, MW assumed ~200000, 62 galur, 20 rmn, 12 gal, 3 arab-L, 1 xyl-D (www.megazyme.com, PMID: 16661590) [periplasm]. Potato rhamnogalacturonan I transport extracellular to periplasmatic, no gene assigned.
- D-ribose [extracellular space] <-> D-ribose [periplasm]. D-ribose diffusion extracellular to periplasm, no gene assigned.
- ATP [cytosol] + H2O [cytosol] + D-ribose [periplasm] -> ADP [cytosol] + H+ [cytosol] + phosphate [cytosol] + D-ribose [cytosol]. D-ribose transport via ABC system, periplasmatic (EC 3.6.3.17), no gene assigned.
- L-Rhamnose [extracellular space] <-> L-Rhamnose [periplasm]. L-Rhamnose diffusion extracellular to periplasm, no gene assigned.
- H+ [periplasm] + L-Rhamnose [periplasm] <-> H+ [cytosol] + L-Rhamnose [cytosol]. L-rhamnose transport via proton symport, periplasmatic, no gene assigned.
- SKF 104557 Carbamyl Glucuronide [extracellular space] <-> SKF 104557 Carbamyl Glucuronide [periplasm]. SKF 104557 Carbamyl Glucuronide diffusion extracellular to periplasm, no gene assigned.
- SKF 104557 (N-Despropyl Ropinirole) [extracellular space] <-> SKF 104557 (N-Despropyl Ropinirole) [periplasm]. SKF 104557  (N-Despropyl Ropinirole) diffusion extracellular to periplasm, no gene assigned.
- SKF 96990 Glucuronide [extracellular space] <-> SKF 96990 Glucuronide [periplasm]. SKF 96990 Glucuronide diffusion extracellular to periplasm, no gene assigned.
- SKF 96990 [extracellular space] <-> SKF 96990 [periplasm]. SKF 96990 diffusion extracellular to periplasm, no gene assigned.
- SKF 89124 Glucuronide [extracellular space] <-> SKF 89124 Glucuronide [periplasm]. SKF 89124 Glucuronide diffusion extracellular to periplasm, no gene assigned.
- Hydroxy Ropinirole [extracellular space] <-> Hydroxy Ropinirole [periplasm]. Hydroxy Ropinirole diffusion extracellular to periplasm, no gene assigned.
- rosuvastatin-glucuronide [extracellular space] <-> rosuvastatin-glucuronide [periplasm]. rosuvastatin-glucuronide diffusion extracellular to periplasm, no gene assigned.
- rosuvastatin [extracellular space] <-> rosuvastatin [periplasm]. rosuvastatin diffusion extracellular to periplasm, no gene assigned.
- R-6-Hydroxywarfarin Glucuronate [extracellular space] <-> R-6-Hydroxywarfarin Glucuronate [periplasm]. R-6-Hydroxywarfarin Glucuronate diffusion extracellular to periplasm, no gene assigned.
- R-6-Hydroxywarfarin [extracellular space] <-> R-6-Hydroxywarfarin [periplasm]. R-6-Hydroxywarfarin diffusion extracellular to periplasm, no gene assigned.
- R-7-Hydroxy Warfarin Glucuronate [extracellular space] <-> R-7-Hydroxy Warfarin Glucuronate [periplasm]. R-7-Hydroxy Warfarin Glucuronate diffusion extracellular to periplasm, no gene assigned.
- R-7-Hydroxywarfarin [extracellular space] <-> R-7-Hydroxywarfarin [periplasm]. R-7-Hydroxywarfarin diffusion extracellular to periplasm, no gene assigned.
- R-8-Hydroxywarfarin Glucuronate [extracellular space] <-> R-8-Hydroxywarfarin Glucuronate [periplasm]. R-8-Hydroxywarfarin Glucuronate diffusion extracellular to periplasm, no gene assigned.
- R-8-Hydroxywarfarin [extracellular space] <-> R-8-Hydroxywarfarin [periplasm]. R-8-Hydroxywarfarin diffusion extracellular to periplasm, no gene assigned.
- Sb-611855 (Intermediate Of M3) [extracellular space] <-> Sb-611855 (Intermediate Of M3) [periplasm]. Sb-611855 (Intermediate Of M3) diffusion extracellular to periplasm, no gene assigned.
- Sb_Y (Intermediate Of M4) [extracellular space] <-> Sb_Y (Intermediate Of M4) [periplasm]. Sb_Y (Intermediate Of M4) diffusion extracellular to periplasm, no gene assigned.
- SCH 488128 [extracellular space] <-> SCH 488128 [periplasm]. SCH 488128 diffusion extracellular to periplasm, no gene assigned.
- SCH 57871 Glucuronide [extracellular space] <-> SCH 57871 Glucuronide [periplasm]. SCH 57871 Glucuronide diffusion extracellular to periplasm, no gene assigned.
- SCH 57871 [extracellular space] <-> SCH 57871 [periplasm]. SCH 57871 diffusion extracellular to periplasm, no gene assigned.
- L-serine [extracellular space] <-> L-serine [periplasm]. L-serine diffusion extracellular to periplasm, no gene assigned.
- H+ [periplasm] + L-serine [periplasm] <-> H+ [cytosol] + L-serine [cytosol]. L-serine reversible transport via proton symport, periplasmatic, no gene assigned.
- protein-linked serine or threonine residue (O-glycosylation site) [extracellular space] <-> protein-linked serine or threonine residue (O-glycosylation site) [periplasm]. protein-linked serine or threonine residue (O-glycosylation site) diffusion extracellular to periplasm, no gene assigned.
- Nw 1689 Acyl Glucuronide [extracellular space] <-> Nw 1689 Acyl Glucuronide [periplasm]. Nw 1689 Acyl Glucuronide diffusion extracellular to periplasm, no gene assigned.
- Nw 1689 (N-Dealkylated Safinamide) [extracellular space] <-> Nw 1689 (N-Dealkylated Safinamide) [periplasm]. Nw 1689 (N-Dealkylated Safinamide) diffusion extracellular to periplasm, no gene assigned.
- Sulfathiazole Glucuronide [extracellular space] <-> Sulfathiazole Glucuronide [periplasm]. Sulfathiazole Glucuronide diffusion extracellular to periplasm, no gene assigned.
- Sulfathiazole [extracellular space] <-> Sulfathiazole [periplasm]. Sulfathiazole diffusion extracellular to periplasm, no gene assigned.
- simvastatin-acyl-glucuronide [extracellular space] <-> simvastatin-acyl-glucuronide [periplasm]. simvastatin-acyl-glucuronide diffusion extracellular to periplasm, no gene assigned.
- 2-Sulfamoylacetylphenol Glucuronide [extracellular space] <-> 2-Sulfamoylacetylphenol Glucuronide [periplasm]. 2-Sulfamoylacetylphenol Glucuronide diffusion extracellular to periplasm, no gene assigned.
- 2-Sulfamoylacetylphenol [extracellular space] <-> 2-Sulfamoylacetylphenol [periplasm]. 2-Sulfamoylacetylphenol diffusion extracellular to periplasm, no gene assigned.
- simvastatin dihydroxy acid form [extracellular space] <-> simvastatin dihydroxy acid form [periplasm]. simvastatin dihydroxy acid form diffusion extracellular to periplasm, no gene assigned.
- SN38 glucuronide [extracellular space] <-> SN38 glucuronide [periplasm]. SN38 glucuronide diffusion extracellular to periplasm, no gene assigned.
- SN-38 [extracellular space] <-> SN-38 [periplasm]. SN-38 diffusion extracellular to periplasm, no gene assigned.
- sulfate [extracellular space] <-> sulfate [periplasm]. sulfate diffusion extracellular to periplasm, no gene assigned.
- H+ [periplasm] + sulfate [periplasm] <-> H+ [cytosol] + sulfate [cytosol]. sulfate transport in via proton symport, periplasmatic, no gene assigned.
- Spermidine [extracellular space] <-> Spermidine [periplasm]. Spermidine diffusion extracellular to periplasm, no gene assigned.
- ATP [cytosol] + H2O [cytosol] + Spermidine [periplasm] -> ADP [cytosol] + H+ [cytosol] + phosphate [cytosol] + Spermidine [cytosol]. spermidine transport via ABC system, periplasmatic (EC 3.6.3.31), no gene assigned.
- Sulfinpyrazone Glucuronide [extracellular space] <-> Sulfinpyrazone Glucuronide [periplasm]. Sulfinpyrazone Glucuronide diffusion extracellular to periplasm, no gene assigned.
- Sulfinpyrazone Sulfone Glucuronide [extracellular space] <-> Sulfinpyrazone Sulfone Glucuronide [periplasm]. Sulfinpyrazone Sulfone Glucuronide diffusion extracellular to periplasm, no gene assigned.
- Sulfinpyrazone Sulfone [extracellular space] <-> Sulfinpyrazone Sulfone [periplasm]. Sulfinpyrazone Sulfone diffusion extracellular to periplasm, no gene assigned.
- Sulfinpyrazone [extracellular space] <-> Sulfinpyrazone [periplasm]. Sulfinpyrazone diffusion extracellular to periplasm, no gene assigned.
- Sorivudine [extracellular space] <-> Sorivudine [periplasm]. Sorivudine diffusion extracellular to periplasm, no gene assigned.
- H+ [periplasm] + Sorivudine [periplasm] -> H+ [cytosol] + Sorivudine [cytosol]. Sorivudine transport in via proton symport, periplasmatic, no gene assigned.
- Sitagliptin M3 (Ether Glucuronide Conjugate Of A Hydroxylated Derivative) [extracellular space] <-> Sitagliptin M3 (Ether Glucuronide Conjugate Of A Hydroxylated Derivative) [periplasm]. Sitagliptin M3 (Ether Glucuronide Conjugate Of A Hydroxylated Derivative) diffusion extracellular to periplasm, no gene assigned.
- Sitagliptin M4 (N-Carbomyl Glucuronide Conjugate) [extracellular space] <-> Sitagliptin M4 (N-Carbomyl Glucuronide Conjugate) [periplasm]. Sitagliptin M4 (N-Carbomyl Glucuronide Conjugate) diffusion extracellular to periplasm, no gene assigned.
- Sitagliptin [extracellular space] <-> Sitagliptin [periplasm]. Sitagliptin diffusion extracellular to periplasm, no gene assigned.
- sialyl-Tn antigen [extracellular space] <-> sialyl-Tn antigen [periplasm]. sialyl-Tn antigen diffusion extracellular to periplasm, no gene assigned.
- starch, structure 1 (1,6-{7[1,4-Glc], 4[1,4-Glc]}) [extracellular space] <-> starch, structure 1 (1,6-{7[1,4-Glc], 4[1,4-Glc]}) [periplasm]. starch, structure 1 (1,6-{7[1,4-Glc], 4[1,4-Glc]}) diffusion extracellular to periplasm, no gene assigned.
- starch, structure 2 (1,6-{2[1,4-Glc], [1,4-Glc]}) [extracellular space] <-> starch, structure 2 (1,6-{2[1,4-Glc], [1,4-Glc]}) [periplasm]. starch, structure 2 (1,6-{2[1,4-Glc], [1,4-Glc]}) diffusion extracellular to periplasm, no gene assigned.
- Stachyose [extracellular space] <-> Stachyose [periplasm]. Stachyose diffusion extracellular to periplasm, no gene assigned.
- ATP [cytosol] + H2O [cytosol] + Stachyose [periplasm] -> ADP [cytosol] + H+ [cytosol] + phosphate [cytosol] + Stachyose [cytosol]. stachyose transport via ABC system (import), periplasmatic, no gene assigned.
- sialyl-T antigen [extracellular space] <-> sialyl-T antigen [periplasm]. sialyl-T antigen diffusion extracellular to periplasm, no gene assigned.
- Succinate [extracellular space] <-> Succinate [periplasm]. Succinate diffusion extracellular to periplasm, no gene assigned.
- H+ [periplasm] + Succinate [periplasm] <-> H+ [cytosol] + Succinate [cytosol]. succinate transport via proton symport, periplasmatic, no gene assigned.
- Sucrose [extracellular space] <-> Sucrose [periplasm]. Sucrose diffusion extracellular to periplasm, no gene assigned.
- H+ [periplasm] + Sucrose [periplasm] -> H+ [cytosol] + Sucrose [cytosol]. sucrose transport in via proton symport, periplasmatic, no gene assigned.
- S-4-Hydroxywarfarin Glucuronate [extracellular space] <-> S-4-Hydroxywarfarin Glucuronate [periplasm]. S-4-Hydroxywarfarin Glucuronate diffusion extracellular to periplasm, no gene assigned.
- S-4-Hydroxywarfarin [extracellular space] <-> S-4-Hydroxywarfarin [periplasm]. S-4-Hydroxywarfarin diffusion extracellular to periplasm, no gene assigned.
- S-6-Hydroxywarfarin Glucuronate [extracellular space] <-> S-6-Hydroxywarfarin Glucuronate [periplasm]. S-6-Hydroxywarfarin Glucuronate diffusion extracellular to periplasm, no gene assigned.
- S-6-Hydroxywarfarin [extracellular space] <-> S-6-Hydroxywarfarin [periplasm]. S-6-Hydroxywarfarin diffusion extracellular to periplasm, no gene assigned.
- N-(2-Methyl-3-Chlorophenyl)-Anthranilic Acid [extracellular space] <-> N-(2-Methyl-3-Chlorophenyl)-Anthranilic Acid [periplasm]. N-(2-Methyl-3-Chlorophenyl)-Anthranilic Acid diffusion extracellular to periplasm, no gene assigned.
- Taurine [extracellular space] <-> Taurine [periplasm]. Taurine diffusion extracellular to periplasm, no gene assigned.
- taurocholate [extracellular space] <-> taurocholate [periplasm]. Taurocholate diffusion extracellular to periplasm, no gene assigned.
- taurochenodeoxycholate [extracellular space] <-> taurochenodeoxycholate [periplasm]. taurochenodeoxycholate diffusion extracellular to periplasm, no gene assigned.
- Taurodeoxycholic acid [extracellular space] <-> Taurodeoxycholic acid [periplasm]. Taurodeoxycholic acid diffusion extracellular to periplasm, no gene assigned.
- Troglitazone Glucuronide [extracellular space] <-> Troglitazone Glucuronide [periplasm]. Troglitazone Glucuronide diffusion extracellular to periplasm, no gene assigned.
- Troglitazone [extracellular space] <-> Troglitazone [periplasm]. Troglitazone diffusion extracellular to periplasm, no gene assigned.
- thiomethyl-sulphoxide-conjugate-acetaminophen [extracellular space] <-> thiomethyl-sulphoxide-conjugate-acetaminophen [periplasm]. thiomethyl-sulphoxide-conjugate-acetaminophen diffusion extracellular to periplasm, no gene assigned.
- Thymidine [extracellular space] <-> Thymidine [periplasm]. Thymidine diffusion extracellular to periplasm, no gene assigned.
- H+ [periplasm] + Thymidine [periplasm] <-> H+ [cytosol] + Thymidine [cytosol]. Thymidine Transport in via Proton Symport Reversible, periplasmatic, no gene assigned.
- Tolfenamic Acid 1A [extracellular space] <-> Tolfenamic Acid 1A [periplasm]. Tolfenamic Acid 1A diffusion extracellular to periplasm, no gene assigned.
- Tolfenamic Acid 1B [extracellular space] <-> Tolfenamic Acid 1B [periplasm]. Tolfenamic Acid 1B diffusion extracellular to periplasm, no gene assigned.
- Tolfenamic Acid 1X [extracellular space] <-> Tolfenamic Acid 1X [periplasm]. Tolfenamic Acid 1X diffusion extracellular to periplasm, no gene assigned.
- Tolfenamic Acid 2A [extracellular space] <-> Tolfenamic Acid 2A [periplasm]. Tolfenamic Acid 2A diffusion extracellular to periplasm, no gene assigned.
- Tolfenamic Acid 2 [extracellular space] <-> Tolfenamic Acid 2 [periplasm]. Tolfenamic Acid 2 diffusion extracellular to periplasm, no gene assigned.
- Tolfenamic Acid 3 [extracellular space] <-> Tolfenamic Acid 3 [periplasm]. Tolfenamic Acid 3 diffusion extracellular to periplasm, no gene assigned.
- Tolfenamic Acid 4 [extracellular space] <-> Tolfenamic Acid 4 [periplasm]. Tolfenamic Acid 4 diffusion extracellular to periplasm, no gene assigned.
- N-(2-Hydroxymethyl-3-Chlorophenyl)-Anthranilic Acid [extracellular space] <-> N-(2-Hydroxymethyl-3-Chlorophenyl)-Anthranilic Acid [periplasm]. N-(2-Hydroxymethyl-3-Chlorophenyl)-Anthranilic Acid  diffusion extracellular to periplasm, no gene assigned.
- N-(2-Hydroxymethyl-3-Chloro-4-Hydroxyphenyl)-Anthranilic Acid [extracellular space] <-> N-(2-Hydroxymethyl-3-Chloro-4-Hydroxyphenyl)-Anthranilic Acid [periplasm]. N-(2-Hydroxymethyl-3-Chloro-4-Hydroxyphenyl)-Anthranilic Acid  diffusion extracellular to periplasm, no gene assigned.
- N-(2-Formyl-3-Chlorophenyl) Anthranilic Acid [extracellular space] <-> N-(2-Formyl-3-Chlorophenyl) Anthranilic Acid [periplasm]. N-(2-Formyl-3-Chlorophenyl) Anthranilic Acid  diffusion extracellular to periplasm, no gene assigned.
- Tolfenamic Acid M4A [extracellular space] <-> Tolfenamic Acid M4A [periplasm]. Tolfenamic Acid M4A diffusion extracellular to periplasm, no gene assigned.
- N-(2-Methyl-3- Chloro-4-Hydroxyphenyl)-Anthranilic Acid [extracellular space] <-> N-(2-Methyl-3- Chloro-4-Hydroxyphenyl)-Anthranilic Acid [periplasm]. N-(2-Methyl-3- Chloro-4-Hydroxyphenyl)-Anthranilic Acid  diffusion extracellular to periplasm, no gene assigned.
- Tolfenamic Acid M5A [extracellular space] <-> Tolfenamic Acid M5A [periplasm]. Tolfenamic Acid M5A diffusion extracellular to periplasm, no gene assigned.
- Tolfenamic Acid M5B [extracellular space] <-> Tolfenamic Acid M5B [periplasm]. Tolfenamic Acid M5B diffusion extracellular to periplasm, no gene assigned.
- N-(2-Methyl-3-Chloro-5-Hydroxyphenyl)-Anthranilic Acid [extracellular space] <-> N-(2-Methyl-3-Chloro-5-Hydroxyphenyl)-Anthranilic Acid [periplasm]. N-(2-Methyl-3-Chloro-5-Hydroxyphenyl)-Anthranilic Acid  diffusion extracellular to periplasm, no gene assigned.
- N-(2-Carboxy-3-Chlorophenyl)-Anthranilic Acid [extracellular space] <-> N-(2-Carboxy-3-Chlorophenyl)-Anthranilic Acid [periplasm]. N-(2-Carboxy-3-Chlorophenyl)-Anthranilic Acid  diffusion extracellular to periplasm, no gene assigned.
- N-(2-Methyl-3-Chloro-4-Metoxyphenyl)-Anthranilic Acid [extracellular space] <-> N-(2-Methyl-3-Chloro-4-Metoxyphenyl)-Anthranilic Acid [periplasm]. N-(2-Methyl-3-Chloro-4-Metoxyphenyl)-Anthranilic Acid  diffusion extracellular to periplasm, no gene assigned.
- Tolfenamic Acid [extracellular space] <-> Tolfenamic Acid [periplasm]. Tolfenamic Acid diffusion extracellular to periplasm, no gene assigned.
- Telmisartan Glucuronide [extracellular space] <-> Telmisartan Glucuronide [periplasm]. Telmisartan Glucuronide diffusion extracellular to periplasm, no gene assigned.
- Telmisartan [extracellular space] <-> Telmisartan [periplasm]. Telmisartan diffusion extracellular to periplasm, no gene assigned.
- thiomethyl-conjugate-acetaminophen [extracellular space] <-> thiomethyl-conjugate-acetaminophen [periplasm]. thiomethyl-conjugate-acetaminophen diffusion extracellular to periplasm, no gene assigned.
- Tn antigen [extracellular space] <-> Tn antigen [periplasm]. Tn antigen diffusion extracellular to periplasm, no gene assigned.
- Tolcapone N-Acetyl Amino Glucuronide [extracellular space] <-> Tolcapone N-Acetyl Amino Glucuronide [periplasm]. Tolcapone N-Acetyl Amino Glucuronide diffusion extracellular to periplasm, no gene assigned.
- Tolcapone N-Acetyl Amino Metabolite [extracellular space] <-> Tolcapone N-Acetyl Amino Metabolite [periplasm]. Tolcapone N-Acetyl Amino Metabolite diffusion extracellular to periplasm, no gene assigned.
- Tolcapone Amine Glucuronide [extracellular space] <-> Tolcapone Amine Glucuronide [periplasm]. Tolcapone Amine Glucuronide diffusion extracellular to periplasm, no gene assigned.
- Tolcapone Amine Derivative [extracellular space] <-> Tolcapone Amine Derivative [periplasm]. Tolcapone Amine Derivative diffusion extracellular to periplasm, no gene assigned.
- Tolcapone 3-Beta-D-Glucuronide [extracellular space] <-> Tolcapone 3-Beta-D-Glucuronide [periplasm]. Tolcapone 3-Beta-D-Glucuronide diffusion extracellular to periplasm, no gene assigned.
- Tolcapone [extracellular space] <-> Tolcapone [periplasm]. Tolcapone?Ñ?è diffusion extracellular to periplasm, no gene assigned.
- Tempol Hydroxylamine [extracellular space] <-> Tempol Hydroxylamine [periplasm]. Tempol Hydroxylamine diffusion extracellular to periplasm, no gene assigned.
- Tempol 1-O-Glucuronide And 4-O-Glucoside [extracellular space] <-> Tempol 1-O-Glucuronide And 4-O-Glucoside [periplasm]. Tempol 1-O-Glucuronide And 4-O-Glucoside diffusion extracellular to periplasm, no gene assigned.
- Tempol 4-O-Glucuronide [extracellular space] <-> Tempol 4-O-Glucuronide [periplasm]. Tempol 4-O-Glucuronide diffusion extracellular to periplasm, no gene assigned.
- Tempol 4-O-Glucoside [extracellular space] <-> Tempol 4-O-Glucoside [periplasm]. Tempol 4-O-Glucoside diffusion extracellular to periplasm, no gene assigned.
- Trehalose [extracellular space] <-> Trehalose [periplasm]. Trehalose diffusion extracellular to periplasm, no gene assigned.
- ATP [cytosol] + H2O [cytosol] + Trehalose [periplasm] -> ADP [cytosol] + H+ [cytosol] + phosphate [cytosol] + Trehalose [cytosol]. trehalose  transport via ABC system, periplasmatic, no gene assigned.
- L-tryptophan [extracellular space] <-> L-tryptophan [periplasm]. L-tryptophan diffusion extracellular to periplasm, no gene assigned.
- H+ [periplasm] + L-tryptophan [periplasm] <-> H+ [cytosol] + L-tryptophan [cytosol]. L-tryptophan reversible transport via proton symport, periplasmatic, no gene assigned.
- thiomethyl-sulphoxide-acetaminophen-glucuronide [extracellular space] <-> thiomethyl-sulphoxide-acetaminophen-glucuronide [periplasm]. thiomethyl-sulphoxide-acetaminophen-glucuronide diffusion extracellular to periplasm, no gene assigned.
- thiosulfate(2-) [extracellular space] <-> thiosulfate(2-) [periplasm]. thiosulfate(2-) diffusion extracellular to periplasm, no gene assigned.
- ATP [cytosol] + H2O [cytosol] + thiosulfate(2-) [periplasm] -> ADP [cytosol] + H+ [cytosol] + phosphate [cytosol] + thiosulfate(2-) [cytosol]. thiosulfate transport via ABC system, periplasmatic (EC 3.6.3.25), no gene assigned.
- Tyr-194 of apo-glycogenin protein (primer for glycogen synthesis) [extracellular space] <-> Tyr-194 of apo-glycogenin protein (primer for glycogen synthesis) [periplasm]. Tyr-194 of apo-glycogenin protein (primer for glycogen synthesis) diffusion extracellular to periplasm, no gene assigned.
- T antigen (core 1) [extracellular space] <-> T antigen (core 1) [periplasm]. T antigen (core 1) diffusion extracellular to periplasm, no gene assigned.
- uracil [extracellular space] <-> uracil [periplasm]. uracil diffusion extracellular to periplasm, no gene assigned.
- H+ [periplasm] + uracil [periplasm] -> H+ [cytosol] + uracil [cytosol]. uracil transport in via proton symport, periplasmatic, no gene assigned.
- Uridine [extracellular space] <-> Uridine [periplasm]. Uridine diffusion extracellular to periplasm, no gene assigned.
- H+ [periplasm] + Uridine [periplasm] <-> H+ [cytosol] + Uridine [cytosol]. Uridine Transport in via Proton Symport Reversible, periplasmatic, no gene assigned.
- L-valine [extracellular space] <-> L-valine [periplasm]. L-valine diffusion extracellular to periplasm, no gene assigned.
- H+ [periplasm] + L-valine [periplasm] <-> H+ [cytosol] + L-valine [cytosol]. L-valine reversible transport via proton symport, periplasmatic, no gene assigned.
- Xanthine [extracellular space] <-> Xanthine [periplasm]. Xanthine diffusion extracellular to periplasm, no gene assigned.
- H+ [periplasm] + Xanthine [periplasm] -> H+ [cytosol] + Xanthine [cytosol]. xanthine transport in via proton symport, periplasmatic, no gene assigned.
- xanthosine [extracellular space] <-> xanthosine [periplasm]. xanthosine diffusion extracellular to periplasm, no gene assigned.
- H+ [periplasm] + xanthosine [periplasm] <-> H+ [cytosol] + xanthosine [cytosol]. Xanthosine transport via proton symport (periplasm), periplasmatic, no gene assigned.
- Xylooligosaccharide, xylotetraose [extracellular space] <-> Xylooligosaccharide, xylotetraose [periplasm]. Xylooligosaccharide, xylotetraose diffusion extracellular to periplasm, no gene assigned.
- ATP [cytosol] + H2O [cytosol] + Xylooligosaccharide, xylotetraose [periplasm] -> ADP [cytosol] + H+ [cytosol] + phosphate [cytosol] + Xylooligosaccharide, xylotetraose [cytosol]. Xylotetraose transport via ABC system, periplasmatic, no gene assigned.
- aldehydo-D-xylose [extracellular space] <-> aldehydo-D-xylose [periplasm]. aldehydo-D-xylose diffusion extracellular to periplasm, no gene assigned.
- ATP [cytosol] + H2O [cytosol] + aldehydo-D-xylose [periplasm] -> ADP [cytosol] + H+ [cytosol] + phosphate [cytosol] + aldehydo-D-xylose [cytosol]. D-xylose transport via ABC system, periplasmatic, no gene assigned.
- aldehydo-D-xylose [periplasm] <-> aldehydo-D-xylose [cytosol]. D-Xylose Reversible Transport, periplasmatic, no gene assigned.